Pathway: Glyoxylate and dicarboxylate metabolism - Acinetobacter sp. WCHAc010052
KEGG pathway acwc00630
Organism: Acinetobacter sp. WCHAc010052 (Prokaryotes > Bacteria > other Gammaproteobacteria > Acinetobacter)
Genes are placed on KEGG's reference pathway by orthology. The organism may not use every step.
Only part of this genome's gene assignments is listed here.
Class: Metabolism > Carbohydrate metabolism

[Reactions]
* Glycine => Ammonia. Glycine + Tetrahydrofolate + NAD+ <=> 5,10-Methylenetetrahydrofolate + Ammonia + CO2 + NADH + H+ (R01221, EC 1.4.1.27). Catalysed by dihydrolipoyl dehydrogenase: lpdA (CDG61_05160); glycine cleavage system H protein: gcvH (CDG61_08605).
* Acetyl-CoA + Oxaloacetate <=> Citrate. Citrate + CoA <=> Acetyl-CoA + H2O + Oxaloacetate (R00351, EC 2.3.3.1). Catalysed by citrate synthase: gltA (CDG61_05125).
* N-Formylderivatives => Formate. 10-Formyltetrahydrofolate + H2O <=> Formate + Tetrahydrofolate (R00944, EC 3.5.1.10). Catalysed by formyltetrahydrofolate deformylase: purU (CDG61_14910).

[Modules complete in this genome]
* Glyoxylate cycle (M00012)
